Pathway: Riboflavin metabolism - Azospirillum sp. B510
KEGG pathway azl00740
Organism: Azospirillum sp. B510 (Prokaryotes > Bacteria > Alphaproteobacteria > Azospirillum)
Derived from the reference map by orthology, which does not show that the pathway is active here.
Class: Metabolism > Metabolism of cofactors and vitamins

[Riboflavin biosynthesis, plants and bacteria, GTP => riboflavin/FMN/FAD (module M00125, partly present)]
1. GTP => 2,5-Diamino-6-(5-phospho-D-ribosylamino)pyrimidin-4(3H)-one. GTP + 4 H2O <=> Formate + 2,5-Diamino-6-(5-phospho-D-ribosylamino)pyrimidin-4(3H)-one + 2 Orthophosphate (R00425, EC 3.5.4.25). Catalysed by GTP cyclohydrolase II: ribA (AZL_026320); 3,4-dihydroxy 2-butanone 4-phosphate synthase / GTP cyclohydrolase II: ribB (AZL_010160).
2. 2,5-Diamino-6-(5-phospho-D-ribosylamino)pyrimidin-4(3H)-one => 5-Amino-6-(5'-phosphoribosylamino)uracil. 2,5-Diamino-6-(5-phospho-D-ribosylamino)pyrimidin-4(3H)-one + H2O <=> 5-Amino-6-(5'-phosphoribosylamino)uracil + Ammonia (R03459, EC 3.5.4.26). Catalysed by diaminohydroxyphosphoribosylaminopyrimidine deaminase / 5-amino-6-(5-phosphoribosylamino)uracil reductase: ribD (AZL_010180).
3. 5-Amino-6-(5'-phosphoribosylamino)uracil => 5-Amino-6-(5'-phospho-D-ribitylamino)uracil. 5-Amino-6-(5'-phospho-D-ribitylamino)uracil + NADP+ <=> 5-Amino-6-(5'-phosphoribosylamino)uracil + NADPH + H+ (R03458, EC 1.1.1.193). Catalysed by diaminohydroxyphosphoribosylaminopyrimidine deaminase / 5-amino-6-(5-phosphoribosylamino)uracil reductase: ribD.
4. 5-Amino-6-(5'-phospho-D-ribitylamino)uracil => 5-Amino-6-(1-D-ribitylamino)uracil. Reaction R07280. No gene is listed for this step.
5. New starting compound: D-Ribulose 5-phosphate => L-3,4-Dihydroxybutan-2-one 4-phosphate. D-Ribulose 5-phosphate <=> L-3,4-Dihydroxybutan-2-one 4-phosphate + Formate (R07281, EC 4.1.99.12). Catalysed by 3,4-dihydroxy 2-butanone 4-phosphate synthase / GTP cyclohydrolase II: ribB.
6. 5-Amino-6-(1-D-ribitylamino)uracil + L-3,4-Dihydroxybutan-2-one 4-phosphate => 6,7-Dimethyl-8-(D-ribityl)lumazine. 5-Amino-6-(1-D-ribitylamino)uracil + L-3,4-Dihydroxybutan-2-one 4-phosphate <=> 6,7-Dimethyl-8-(D-ribityl)lumazine + 2 H2O + Orthophosphate (R04457, EC 2.5.1.78). Catalysed by 6,7-dimethyl-8-ribityllumazine synthase: AZL_a02190, AZL_010150.
7. 6,7-Dimethyl-8-(D-ribityl)lumazine => Riboflavin. 2 6,7-Dimethyl-8-(D-ribityl)lumazine <=> Riboflavin + 5-Amino-6-(1-D-ribitylamino)uracil (R00066, EC 2.5.1.9). Catalysed by riboflavin synthase: ribE (AZL_010170).
8. Riboflavin => FMN. ATP + Riboflavin <=> ADP + FMN (R00549, EC 2.7.1.26). Catalysed by riboflavin kinase / FMN adenylyltransferase: ribF (AZL_006230).
9. FMN => FAD. ATP + FMN <=> Diphosphate + FAD (R00161, EC 2.7.7.2). Catalysed by riboflavin kinase / FMN adenylyltransferase: ribF.

[Further reactions]
* FMN => Riboflavin. FMN + H2O <=> Riboflavin + Orthophosphate (R00548, EC 3.1.3.2). Catalysed by 4-phytase / acid phosphatase: AZL_b01070.
* FMN => Reduced FMN. Reduced FMN + NAD+ <=> FMN + NADH + H+ (R05705, EC 1.5.1.36). Catalysed by flavin-dependent trigonelline monooxygenase, reductase component: AZL_a09440.
* Reduced FMN => Dimethylbenzimidazole. Reduced FMN + Oxygen <=> Dimethylbenzimidazole + D-Erythrose 4-phosphate + H2O (R09083, EC 1.13.11.79). Catalysed by 5,6-dimethylbenzimidazole synthase: AZL_d03400.
* Dimethylallyl phosphate + Reduced FMN => Prenylated FMNH2. Dimethylallyl phosphate + Reduced FMN <=> Prenylated FMNH2 + Orthophosphate (R11225, EC 2.5.1.129). Catalysed by flavin prenyltransferase: ubiX (AZL_017380), ubiX (AZL_a11070).
* FMN => Reduced FMN. Reduced FMN + NADP+ <=> FMN + NADPH + H+ (R05706, EC 1.5.1.38). Catalysed by FMN reductase: AZL_b05570.
* FAD => FADH2. FADH2 + NAD+ <=> FAD + NADH + H+ (R09748, EC 1.5.1.36). Catalysed by flavin-dependent trigonelline monooxygenase, reductase component: AZL_a09440.
* Dimethylallyl diphosphate => Dimethylallyl phosphate. Dimethylallyl diphosphate + H2O <=> Dimethylallyl phosphate + Orthophosphate (R12896, EC 3.6.1.-). Catalysed by ADP-ribose diphosphatase: AZL_f00200, AZL_017060, AZL_013000, AZL_024420, AZL_f00480.

[Compounds on the reference map, across all species]
FAD; GTP; FMN; D-Ribulose 5-phosphate; Dimethylallyl diphosphate; Riboflavin; Ribitol; Reduced riboflavin; 5-Amino-6-(5'-phosphoribosylamino)uracil; 2,5-Diamino-6-(5-phospho-D-ribosylamino)pyrimidin-4(3H)-one; FADH2; Prenol; Lumichrome; Reduced FMN; Dimethylbenzimidazole; 6,7-Dimethyl-8-(D-ribityl)lumazine; 5-Amino-6-(5'-phospho-D-ribitylamino)uracil; 5-Amino-6-(1-D-ribitylamino)uracil; 7-Hydroxy-6-methyl-8-ribityllumazine; L-3,4-Dihydroxybutan-2-one 4-phosphate; 2-Amino-5-formylamino-6-(5-phospho-D-ribosylamino)pyrimidin-4(3H)-one; 2,5-Diamino-6-(5-phospho-D-ribitylamino)pyrimidin-4(3H)-one; Dimethylallyl phosphate; Prenylated FMNH2

[Related pathways]
* Pentose phosphate pathway; Pentose and glucuronate interconversions; Purine metabolism; Porphyrin metabolism; Terpenoid backbone biosynthesis
